# Benzoate degradation - Yersinia pestis Z176003
KEGG pathway ypz00362
Organism: Yersinia pestis Z176003 (Prokaryotes > Bacteria > Enterobacteria > Yersinia)
Derived from the reference map by orthology, which does not show that the pathway is active here.
Class: Metabolism > Xenobiotics biodegradation and metabolism

[Reactions]
  Cyclohexane-1-carboxylate => trans-4-Hydroxycyclohexanecarboxylate. Cyclohexane-1-carboxylate + 2 Reduced ferredoxin + Oxygen + 2 H+ <=> trans-4-Hydroxycyclohexanecarboxylate + 2 Oxidized ferredoxin + H2O (R13327, EC 1.14.15.40). Catalysed by ferredoxin, 2Fe-2S: fdx (YPZ3_2438).
  3-Oxoadipyl-CoA => Succinyl-CoA + Acetyl-CoA. Succinyl-CoA + Acetyl-CoA <=> CoA + 3-Oxoadipyl-CoA (R00829, EC 2.3.1.16). Catalysed by acetyl-CoA acyltransferase: YPZ3_2557, fadA (YPZ3_3325).
  2-Carboxy-2,5-dihydro-5-oxofuran-2-acetate <=> 2-Oxo-2,3-dihydrofuran-5-acetate. 2-Carboxy-2,5-dihydro-5-oxofuran-2-acetate <=> 2-Oxo-2,3-dihydrofuran-5-acetate + CO2 (R03470, EC 4.1.1.44). Catalysed by 4-carboxymuconolactone decarboxylase: YPZ3_1819, YPZ3_3135.
  Parapyruvate => Pyruvate. Parapyruvate <=> 2 Pyruvate (R00008, EC 4.1.3.17). Catalysed by 4-hydroxy-4-methyl-2-oxoglutarate aldolase: YPZ3_0075.
  3-Hydroxypimeloyl-CoA => 3-Oxopimeloyl-CoA. 3-Hydroxypimeloyl-CoA + NAD+ <=> 3-Oxopimeloyl-CoA + NADH + H+ (R05305, EC 1.1.1.35). Catalysed by 3-hydroxyacyl-CoA dehydrogenase / enoyl-CoA hydratase / 3-hydroxybutyryl-CoA epimerase: faoA (YPZ3_2556); 3-hydroxyacyl-CoA dehydrogenase / enoyl-CoA hydratase / 3-hydroxybutyryl-CoA epimerase / enoyl-CoA isomerase: fadB (YPZ3_3324).
  3-Oxopimeloyl-CoA => Glutaryl-CoA. 3-Oxopimeloyl-CoA + CoA <=> Glutaryl-CoA + Acetyl-CoA (R05586, EC 2.3.1.16). Catalysed by acetyl-CoA acyltransferase: YPZ3_2557, fadA.
  Crotonoyl-CoA => (S)-3-Hydroxybutanoyl-CoA. (S)-3-Hydroxybutanoyl-CoA <=> Crotonoyl-CoA + H2O (R03026, EC 4.2.1.17). Catalysed by 3-hydroxyacyl-CoA dehydrogenase / enoyl-CoA hydratase / 3-hydroxybutyryl-CoA epimerase: faoA; 3-hydroxyacyl-CoA dehydrogenase / enoyl-CoA hydratase / 3-hydroxybutyryl-CoA epimerase / enoyl-CoA isomerase: fadB.
  Acetoacetyl-CoA => Acetyl-CoA. 2 Acetyl-CoA <=> CoA + Acetoacetyl-CoA (R00238, EC 2.3.1.16). Catalysed by acetyl-CoA acyltransferase: YPZ3_2557, fadA.
  (1E)-4-Oxobut-1-ene-1,2,4-tricarboxylate => 4-Carboxy-4-hydroxy-2-oxoadipate. 4-Carboxy-4-hydroxy-2-oxoadipate <=> (1E)-4-Oxobut-1-ene-1,2,4-tricarboxylate + H2O (R04478, EC 4.2.1.83). Catalysed by 4-oxalomesaconate hydratase: YPZ3_0076.
  4-Carboxy-4-hydroxy-2-oxoadipate <=> Oxaloacetate + Pyruvate (R00350, EC 4.1.3.17). Catalysed by 4-hydroxy-4-methyl-2-oxoglutarate aldolase: YPZ3_0075.
